Peptide metabolism in Bacillus mojavensis RO-H-1 = KCTC3706
Subsystem of AGORA 1.03 Bacillus mojavensis RO-H-1 = KCTC3706, a genome-scale metabolic model of Bacillus mojavensis RO-H-1 = KCTC3706. It holds 18 reactions and 4 genes.

- L-alanyl-L-aspartate + H2O <=> L-alanine + L-aspartate(1-) in the cytosol. Hydrolysis of L-alanyl-L-aspartate, encoded by (g.206745.CDS.485 or g.206745.CDS.2288) or g.206745.CDS.966 or g.206745.CDS.3414.
- L-alanyl-L-glutamine + H2O <=> L-alanine + L-glutamine in the cytosol. Hydrolysis of L-alanyl-L-glutamine, encoded by (g.206745.CDS.2288 or g.206745.CDS.485) or g.206745.CDS.966 or g.206745.CDS.3414.
- L-alanyl-L-glutamate + H2O <=> L-alanine + L-glutamate(1-) in the cytosol. Hydrolysis of L-alanyl-L-glutamate, encoded by (g.206745.CDS.485 or g.206745.CDS.2288) or g.206745.CDS.966 or g.206745.CDS.3414.
- L-alanylglycine + H2O <=> L-alanine + Glycine in the cytosol. Hydrolysis of L-alanylglycine, encoded by (g.206745.CDS.2288 or g.206745.CDS.485) or g.206745.CDS.966 or g.206745.CDS.3414.
- L-alanyl-L-histidine + H2O <=> L-alanine + L-histidine in the cytosol. Hydrolysis of L-alanyl-L-histidine, encoded by (g.206745.CDS.2288 or g.206745.CDS.485) or g.206745.CDS.966 or g.206745.CDS.3414.
- L-alanyl-L-leucine + H2O <=> L-alanine + L-leucine in the cytosol. Hydrolysis of L-alanyl-L-leucine, encoded by (g.206745.CDS.485 or g.206745.CDS.2288) or g.206745.CDS.966 or g.206745.CDS.3414.
- L-alanyl-L-threonine + H2O <=> L-alanine + L-threonine in the cytosol. Hydrolysis of L-alanyl-L-threonine, encoded by (g.206745.CDS.2288 or g.206745.CDS.485) or g.206745.CDS.966 or g.206745.CDS.3414.
- H2O + L-methionyl-L-alanine <=> L-alanine + L-methionine in the cytosol. Hydrolysis of L-methionyl-L-alanine, encoded by (g.206745.CDS.485 or g.206745.CDS.2288) or g.206745.CDS.966 or g.206745.CDS.3414.
- Glycyl-L-methionine + H2O <=> Glycine + L-methionine in the cytosol. Hydrolysis of Glycyl-L-methionine, encoded by (g.206745.CDS.485 or g.206745.CDS.2288) or g.206745.CDS.966 or g.206745.CDS.3414.
- Glycyl-L-asparagine + H2O <=> L-asparagine + Glycine in the cytosol. Hydrolysis of Glycyl-L-asparagine, encoded by (g.206745.CDS.2288 or g.206745.CDS.485) or g.206745.CDS.966 or g.206745.CDS.3414.
- Glycyl-L-aspartate + H2O <=> L-aspartate(1-) + Glycine in the cytosol. Hydrolysis of Glycyl-L-aspartate, encoded by (g.206745.CDS.2288 or g.206745.CDS.485) or g.206745.CDS.966 or g.206745.CDS.3414.
- Glycyl-L-glutamine + H2O <=> L-glutamine + Glycine in the cytosol. Hydrolysis of Glycyl-L-glutamine, encoded by (g.206745.CDS.485 or g.206745.CDS.2288) or g.206745.CDS.966 or g.206745.CDS.3414.
- Glycyl-L-glutamate + H2O <=> L-glutamate(1-) + Glycine in the cytosol. Hydrolysis of Glycyl-L-glutamate, encoded by (g.206745.CDS.2288 or g.206745.CDS.485) or g.206745.CDS.966 or g.206745.CDS.3414.
- Glycylleucine + H2O <=> Glycine + L-leucine in the cytosol. Hydrolysis of Glycylleucine (EC 3.4.11.2), encoded by (g.206745.CDS.485 or g.206745.CDS.2288) or g.206745.CDS.966 or g.206745.CDS.3414.
- Glycylphenylalanine + H2O <=> Glycine + L-phenylalanine in the cytosol. Hydrolysis of Glycylphenylalanine (EC 3.4.11.2, 3.4.13), encoded by (g.206745.CDS.2288 or g.206745.CDS.485) or g.206745.CDS.966 or g.206745.CDS.3414.
- Glycylproline + H2O <=> Glycine + L-proline in the cytosol. Hydrolysis of Prolylglycine (EC 3.4.13.18), encoded by (g.206745.CDS.2288 or g.206745.CDS.485) or g.206745.CDS.966 or g.206745.CDS.3414.
- Glycyl-L-tyrosine + H2O <=> Glycine + L-tyrosine in the cytosol. Hydrolysis of Glycyl-L-tyrosine, encoded by (g.206745.CDS.2288 or g.206745.CDS.485) or g.206745.CDS.966 or g.206745.CDS.3414.
- Gly-Cys + H2O => L-cysteine + Glycine in the cytosol. Gly-Cys aminopeptidase, encoded by (g.206745.CDS.485 or g.206745.CDS.2288) or g.206745.CDS.966 or g.206745.CDS.3414.

Genes: g.206745.CDS.485, g.206745.CDS.2288, g.206745.CDS.966, g.206745.CDS.3414